One subsystem of AGORA 1.03 Bifidobacterium boum DSM 20432, a genome-scale metabolic model of Bifidobacterium boum DSM 20432: 8 reactions and 5 genes.

1. Hexokinase (D-Glucosamine:ATP), EC 2.7.1.1, 2.7.1.8
   ATP + D-Glucosamine => ADP + D-Glucosamine 6-phosphate + H+  (cytosol)

2. Glucosamine-6-Phosphate Deaminase, EC 3.5.99.6
   D-Glucosamine 6-phosphate + H2O => D-Fructose 6-phosphate + Ammonium  (cytosol)

3. Glutamine-Fructose-6-Phosphate Transaminase, EC 2.6.1.16
   D-Fructose 6-phosphate + L-glutamine => D-Glucosamine 6-phosphate + L-glutamate(1-)  (cytosol)
   Genes: g.239935.CDS.1407

4. UDP-N-Acetylglucosamine Diphosphorylase, EC 2.7.7.23
   N-Acetyl-D-glucosamine 1-phosphate + H+ + UTP => Diphosphate + UDP-N-acetyl-alpha-D-glucosamine(2-)  (cytosol)
   Genes: g.239935.CDS.1328 and g.239935.CDS.1328

5. UDP-N-Acetylglucosamine 4-Epimerase, EC 5.1.3.2, 5.1.3.7
   UDP-N-acetyl-alpha-D-glucosamine(2-) <=> UDP-N-acetyl-D-galactosamine(2-)  (cytosol)
   Genes: g.239935.CDS.1083

6. UDP-N-acetylglucosamine acyltransferase, EC 2.3.1.129
   (R)-3-Hydroxytetradecanoyl-[acyl-carrier protein] + UDP-N-acetyl-alpha-D-glucosamine(2-) <=> acyl carrier protein + UDP-3-O-(3-hydroxytetradecanoyl)-N-acetylglucosamine  (cytosol)
   Genes: unknown gene

7. UDP-N-acetylglucosamine 1-carboxyvinyltransferase (EC 2.5.1.7)
   Phosphoenolpyruvate + UDP-N-acetyl-alpha-D-glucosamine(2-) <=> phosphate + UDP-N-acetyl-3-O-(1-carboxyvinyl)-D-glucosamine  (cytosol)
   Genes: g.239935.CDS.126

8. UDPgalactopyranose mutase, EC 5.4.99.9
   UDP-D-galactose(2-) => UDP-D-galacto-1,4-furanose  (cytosol)
   Genes: g.239935.CDS.309

Subsystem: Aminosugar metabolism